AGORA2 Erysipelotrichaceae bacterium sp 3 1 53: Heme synthesis
Organism: Erysipelotrichaceae bacterium sp 3 1 53
4 reactions and 5 genes.

- Coproporphyrinogen III + 2 H+ + O2 => 2 CO2 + 2 H2O + Protoporphyrinogen IX in the cytosol. Coproporphyrinogen Oxidase (O2 Required) (EC 1.3.3.3), encoded by 658659.3.peg.1369.
- L-Glutamate 1-semialdehyde <=> 5-Amino-4-oxopentanoate in the cytosol. glutamate-1-semialdehyde aminotransferase (EC 5.4.3.8), encoded by 658659.3.peg.1031.
- 2 5-Amino-4-oxopentanoate => 2 H2O + H+ + Porphobilinogen in the cytosol. Porphobilinogen Synthase (EC 4.2.1.24), encoded by 658659.3.peg.1032 and 658659.3.peg.1033.
- H2O + 4 Porphobilinogen => Hydroxymethylbilane + 4 Ammonium in the cytosol. Hydroxymethylbilane Synthase (EC 2.5.1.61, 4.3.1.8), encoded by 658659.3.peg.1035.

Genes: 658659.3.peg.1369, 658659.3.peg.1031, 658659.3.peg.1035, 658659.3.peg.1032, 658659.3.peg.1033